Aromatic Compound degradation in Prevotella bergensis DSM 17361
Subsystem of EMBL GEMs Prevotella bergensis DSM 17361, a genome-scale metabolic model of Prevotella bergensis DSM 17361. It holds 5 reactions.
The model file names no subsystems; reactions are grouped by the subsystem or pathway that their identifiers have in BiGG, VMH, KEGG or MetaCyc, so a group may be only a fragment of its pathway.

1. Benzylsuccinyl-CoA dehydrogenase (BZSCD)
   FADH2 + E-Phenylitaconyl-CoA => FAD + Benzylsuccinyl-CoA  (cytosol)

2. Benzylsuccinate CoA-transferase (BZSCT), EC 2.8.3.15
   Succinyl-CoA + Benzylsuccinate <=> Succinate + Benzylsuccinyl-CoA  (cytosol)

3. Benzylsuccinate synthase (BZSS), EC 4.1.99.11
   Fumarate + Toluene <=> Benzylsuccinate  (cytosol)

4. Phenylitaconyl-CoA hydratase (PICH), EC 4.2.1.-
   H2O + E-Phenylitaconyl-CoA <=> (Hydroxymethylphenyl)succinyl-CoA  (cytosol)

5. 2-[hydroxy(phenyl)methyl]-succinyl-CoA dehydrogenase (HMPSCD)
   NAD+ + (Hydroxymethylphenyl)succinyl-CoA <=> H+ + NADH + O-Succinylbenzoyl-CoA  (cytosol)